One subsystem of 322159.8.PATRIC.KEGGprot.bhi (csbl/cdifficile_diet_interactions), a genome-scale metabolic model of an organism or community that the file does not name: 12 reactions and 6 genes.
The model file names no subsystems; reactions are grouped by the subsystem or pathway that their identifiers have in BiGG, VMH, KEGG or MetaCyc, so a group may be only a fragment of its pathway.
The model names genes by KEGG entries, such as ste:STER_1812. These are probably homologs, not this organism's own genes.

reaction | equation | compartment | EC | gene rule | PMID
5-Formyltetrahydrofolate Cyclo-Ligase | 5-Formyltetrahydrofolate + ATP → 5-10-Methenyltetrahydrofolate + ADP + Phosphate | cytosol | 6.3.3.2 | ste:STER_1812 or rum:CK1_06990 | -
Methenyltetrahydrofolate Cyclohydrolase | H+ + 10-Formyltetrahydrofolate ⇌ H2O + 5-10-Methenyltetrahydrofolate | cytosol | 3.5.4.9 | ste:STER_0660 | -
Methylenetetrahydrofolate Dehydrogenase (Nadp+) | NADPH + 5-10-Methenyltetrahydrofolate ⇌ NADP + 5-10-Methylenetetrahydrofolate | cytosol | 1.5.1.5 | ste:STER_0660 | -
5-Methyltetrahydrofolate:Nad+ Oxidoreductase | NADH + H+ + 5-10-Methylenetetrahydrofolate ⇌ NAD + 5-Methyltetrahydrofolate | cytosol | 1.5.1.20 | stu:STH8232_0969 | -
5,10-methylenetetrahydrofolate reductase (FADH)-(NADP) | NADPH + H+ + 5-10-Methylenetetrahydrofolate ⇌ NADP + 5-Methyltetrahydrofolate | cytosol | 1.5.1.20 | stu:STH8232_0969 | -
5,6,7,8-Tetrahydrofolate:Nadp+ Oxidoreductase | 2 NADPH + Folate + 2 H+ ⇌ 2 NADP + Tetrahydrofolate | cytosol | 1.5.1.3 | ste:STER_0623 | -
5,6,7,8-tetrahydrofolate:NADP+ oxidoreductase | NADP + Tetrahydrofolate ⇌ NADPH + H+ + Dihydrofolate | cytosol | 1.5.1.3 | ste:STER_0623 | -
Dihydrofolate:NAD+ oxidoreductase | NAD + Dihydrofolate ⇌ NADH + H+ + Folate | cytosol | 1.5.1.3 | ste:STER_0623 | -
5,6,7,8-Tetrahydrofolate:NAD+ oxidoreductase | 2 NAD + Tetrahydrofolate ⇌ 2 NADH + 2 H+ + Folate | cytosol | 1.5.1.3 | ste:STER_0623 | -
Dihydrofolate:NADP+ oxidoreductase | NADP + Dihydrofolate ⇌ NADPH + H+ + Folate | cytosol | 1.5.1.3 | ste:STER_0623 | -
5,6,7,8-Tetrahydrofolate:NAD+ oxidoreductase | NADH + H+ + Dihydrofolate ⇌ NAD + Tetrahydrofolate | cytosol | 1.5.1.3 | ste:STER_0623 | -
Formate--Tetrahydrofolate Ligase | ATP + Formate + Tetrahydrofolate ⇌ ADP + Phosphate + 10-Formyltetrahydrofolate | cytosol | 6.3.4.3 | ste:STER_0837 | -

Genes: ste:STER_0623, ste:STER_1812, rum:CK1_06990, ste:STER_0660, stu:STH8232_0969, ste:STER_0837

Subsystem: One carbon pool by folate